Pyruvate metabolism in Limosilactobacillus reuteri
Subsystem of Lactobacillus reuteri strain JCM 1081 (Tjmoutinho/Lactobacillus), a genome-scale metabolic model of Limosilactobacillus reuteri. It holds 8 reactions and 19 genes.
The model file names no subsystems; reactions are grouped by the subsystem or pathway that their identifiers have in BiGG, VMH, KEGG or MetaCyc, so a group may be only a fragment of its pathway.

- 2 Cytochrome c3+ + D-Lactate <-> Pyruvate + 2 H+ + 2 Cytochrome c2+ in the cytosol. (R)-Lactate:ferricytochrome-c 2-oxidoreductase (EC 1.1.2.4), encoded by 1598_._309_._peg_._101 or 1598_._309_._peg_._1640 or 1598_._309_._peg_._1869 or 1598_._309_._peg_._963.
- H2O + ATP + Pyruvate -> Phosphate + AMP + Phosphoenolpyruvate + 3 H+ in the cytosol. ATP:pyruvate,water phosphotransferase (EC 2.7.9.2), encoded by 1598_._309_._peg_._2260.
- NAD + D-Lactate <-> NADH + Pyruvate + H+ in the cytosol. (R)-Lactate:NAD+ oxidoreductase (EC 1.1.1.28), encoded by (1598_._309_._peg_._101 or 1598_._309_._peg_._1640 or 1598_._309_._peg_._1869 or 1598_._309_._peg_._963) or (1598_._309_._peg_._101 or 1598_._309_._peg_._1640 or 1598_._309_._peg_._1869 or 1598_._309_._peg_._963).
- 2 Cytochrome c3+ + L-Lactate <-> Pyruvate + 2 H+ + 2 Cytochrome c2+ in the cytosol. (S)-Lactate:ferricytochrome-c 2-oxidoreductase (EC 1.1.2.3), encoded by 1598_._309_._peg_._1128 or 1598_._309_._peg_._1167 or 1598_._309_._peg_._128 or 1598_._309_._peg_._1364 or 1598_._309_._peg_._1757 or 1598_._309_._peg_._191 or 1598_._309_._peg_._2275 or 1598_._309_._peg_._2278.
- Oxaloacetate + H+ -> CO2 + Pyruvate in the cytosol. oxaloacetate carboxy-lyase (pyruvate-forming) (EC 1.1.1.38, 1.1.1.40, 4.1.1.112), encoded by 1598_._309_._peg_._1355.
- NAD + L-Malate -> NADH + CO2 + Pyruvate in the cytosol. (S)-malate:NAD+ oxidoreductase (decarboxylating) (EC 1.1.1.38, 1.1.1.39), encoded by 1598_._309_._peg_._579.
- PPi + Acetate <-> Phosphate + Acetylphosphate in the cytosol. diphosphate:acetate phosphotransferase (EC 2.7.2.12), encoded by 1598_._309_._peg_._1493.
- L-Lactate <-> Formate + Acetaldehyde in the cytosol. (S)-lactate acetaldehyde-lyase (formate-forming) (EC 4.1.2.36), encoded by 1598_._309_._peg_._1022 or 1598_._309_._peg_._2003 or 1598_._309_._peg_._2004.

Genes: 1598_._309_._peg_._101, 1598_._309_._peg_._1640, 1598_._309_._peg_._1869, 1598_._309_._peg_._963, 1598_._309_._peg_._2260, 1598_._309_._peg_._1355, 1598_._309_._peg_._1128, 1598_._309_._peg_._1167, 1598_._309_._peg_._128, 1598_._309_._peg_._1364, 1598_._309_._peg_._1757, 1598_._309_._peg_._191, 1598_._309_._peg_._2275, 1598_._309_._peg_._2278, 1598_._309_._peg_._579, 1598_._309_._peg_._1493, 1598_._309_._peg_._1022, 1598_._309_._peg_._2003, 1598_._309_._peg_._2004